Path2Models BMID000000141041: Glycine, serine and threonine metabolism
Organism: Scheffersomyces stipitis (strain ATCC 58785 / CBS 6054 / NBRC 10063 / NRRL Y-11545)
33 reactions and 33 genes.
The model assigns no subsystems; reactions are grouped by the KEGG pathway of their KEGG reaction, so a group may be only a fragment of its pathway. Arrows are two-way because the pipeline did not curate directions.

1. S-Adenosyl-L-methionine:guanidinoacetate N-methyltransferase (MNXR2467_i), EC 2.1.1.2
   H(+) + S-adenosyl-L-homocysteine + creatine zwitterion ⇌ S-adenosyl-L-methionine + guanidinoacetic acid zwitterion  (intracellular)
   Genes: RMT2
   KEGG R01883

2. L-serine hydro-lyase (adding homocysteine; L-cystathionine-forming) (MNXR1363_i), EC 4.2.1.22
   H2O + L-cystathionine dizwitterion ⇌ homocysteine zwitterion + L-serine  (intracellular)
   Genes: CYS4
   KEGG R01290

3. Trimethylaminoacetate:L-homosysteine S-methyltransferase (MNXR949_i), EC 2.1.1.5
   homocysteine zwitterion + betaine ⇌ N,N-dimethylglycine zwitterion + L-methionine zwitterion  (intracellular)
   Genes: SAM4 or MET6
   KEGG R02821

4. L-Serine:glyoxylate aminotransferase (MNXR5465_i), EC 2.6.1.45
   L-serine + glyoxylate ⇌ glycine + 3-hydroxypyruvate  (intracellular)
   Genes: PICST_44075 or SHM2 or SHM1
   KEGG R00588

5. L-Allothreonine acetaldehyde-lyase (MNXR5056_i), EC 4.1.2.48, 4.1.2.49, 4.1.2.5
   glycine + acetaldehyde ⇌ L-allothreonine zwitterion  (intracellular)
   Genes: PICST_71203 or PICST_74130
   KEGG R06171

6. 5,10-Methylenetetrahydrofolate:glycine hydroxymethyltransferase (MNXR2619_i), EC 2.1.2.1
   (6R)-5,10-methylenetetrahydrofolate + H2O + glycine ⇌ L-serine + (6S)-5,6,7,8-tetrahydrofolate  (intracellular)
   Genes: SHM2 or SHM1 or GCV1
   KEGG R00945

7. L-Serine:pyruvate aminotransferase (MNXR4896_i), EC 2.6.1.51
   pyruvate + L-serine ⇌ L-alanine zwitterion + 3-hydroxypyruvate  (intracellular)
   Genes: PICST_44075
   KEGG R00585

8. O-phospho-L-serine phosphohydrolase (MNXR4486_i), EC 3.1.3.2, 3.1.3.26, 3.1.3.3, 3.1.3.8
   H2O + O-phospho-L-serine ⇌ L-serine + phosphate  (intracellular)
   Genes: PICST_40365
   KEGG R00582

9. L-serine ammonia-lyase (MNXR4812_i), EC 4.2.1.13, 4.3.1.15, 4.3.1.17, 4.3.1.19
   NH4(+) + pyruvate ⇌ L-serine  (intracellular)
   Genes: ILV1
   KEGG R00220

10. CDP-diacylglycerol:L-serine 3-phosphatidyltransferase (MNXR58187_i), EC 2.7.8.8
   H(+) + CMP + 3-sn-phosphatidyl-L-serine ⇌ a CDP-diacylglycerol + L-serine  (intracellular)
   Genes: CHO1
   KEGG R01800

11. L-serine hydro-lyase [adding 1-C-(indol-3-yl)glycerol 3-phosphate; L-tryptophan and glyceraldehyde-3-phosphate-forming] (MNXR5139_i), EC 4.2.1.20
   H2O + D-glyceraldehyde 3-phosphate + L-tryptophan zwitterion ⇌ L-serine + (1S,2R)-1-C-(indol-3-yl)glycerol 3-phosphate(2-)  (intracellular)
   Genes: TRP5
   KEGG R02722

12. L-serine hydro-lyase (adding hydrogen sulfide, L-cysteine-forming) (MNXR35532_i), EC 4.2.1.22, 4.4.1.1
   H2O + L-cysteine zwitterion ⇌ H(+) + L-serine + hydrogen sulfide  (intracellular)
   Genes: CYS4
   KEGG R00891

13. S-aminomethyldihydrolipoylprotein:(6S)-tetrahydrofolate aminomethyltransferase (ammonia-forming) (MNXR55550_i), EC 2.1.2.10
   NH4(+) + dihydrolipoylprotein + (6R)-5,10-methylenetetrahydrofolate ⇌ (6S)-5,6,7,8-tetrahydrofolate + S(8)-aminomethyldihydrolipoylprotein  (intracellular)
   Genes: GCV1 or SHM2 or SHM1
   KEGG R04125

14. glycine:lipoylprotein oxidoreductase (decarboxylating and acceptor-aminomethylating) (MNXR55549_i), EC 1.4.4.2
   CO(2) + S(8)-aminomethyldihydrolipoylprotein ⇌ glycine + lipoylprotein  (intracellular)
   Genes: GCV2
   KEGG R03425

15. L-threonine acetaldehyde-lyase (glycine-forming) (MNXR5055_i), EC 4.1.2.48, 4.1.2.5
   glycine + acetaldehyde ⇌ L-threonine zwitterion  (intracellular)
   Genes: PICST_71203 or PICST_74130
   KEGG R00751

16. L-threonine ammonia-lyase (2-oxobutanoate-forming) (MNXR5058_i), EC 4.3.1.19
   NH4(+) + 2-oxobutanoate ⇌ L-threonine zwitterion  (intracellular)
   Genes: ILV1
   KEGG R00996

17. O-phospho-L-homoserine phosphate-lyase (adding water;L-threonine-forming) (MNXR5064_i), EC 4.2.3.1, 4.2.99.2
   O-phosphonato-L-homoserine(2-) + H2O ⇌ L-threonine zwitterion + phosphate  (intracellular)
   Genes: THR4
   KEGG R01466

18. glycine:oxygen oxidoreductase (deaminating) (MNXR2774_i), EC 1.4.3.19, 1.4.3.3
   H2O + glycine + dioxygen ⇌ NH4(+) + hydrogen peroxide + glyoxylate  (intracellular)
   Genes: DAO1 or PICST_44075
   KEGG R00366

19. Glycine:2-oxoglutarate aminotransferase (MNXR33777_i), EC 2.6.1.4, 2.6.1.44
   2-oxoglutarate + glycine ⇌ glyoxylate + L-glutamate  (intracellular)
   Genes: PICST_44075 or DAO1
   KEGG R00372

20. 3-Phosphoserine:2-oxoglutarate aminotransferase (MNXR32268_i), EC 2.6.1.52
   2-oxoglutarate + O-phospho-L-serine ⇌ 3-phospho-hydroxypyruvate + L-glutamate  (intracellular)
   Genes: SER1
   KEGG R04173

21. 3-Phospho-D-glycerate:NAD+ 2-oxidoreductase (MNXR4184_i), EC 1.1.1.95
   H(+) + NADH(2-) + 3-phospho-hydroxypyruvate ⇌ 3-phospho-D-glycerate + NAD(+)  (intracellular)
   Genes: SER33
   KEGG R01513

22. 2-Phospho-D-glycerate 2,3-phosphomutase (MNXR4195_i), EC 5.4.2.1, 5.4.2.4
   3-phospho-D-glycerate ⇌ 2-phospho-D-glycerate  (intracellular)
   Genes: GPM1.3 or PICST_48292 or GPM1 or PICST_89865
   KEGG R01518

23. ATP:(R)-glycerate 3-phosphotransferase (MNXR2756_i), EC 2.7.1.31
   H(+) + 3-phospho-D-glycerate + ADP ⇌ D-glycerate + ATP  (intracellular)
   Genes: PICST_38956
   KEGG R01514

24. L-Homoserine:NAD+ oxidoreductase (MNXR3044_i), EC 1.1.1.3
   H(+) + NADH(2-) + L-aspartate 4-semialdehyde ⇌ L-homoserine zwitterion + NAD(+)  (intracellular)
   Genes: HOM6
   KEGG R01773

25. ATP:L-homoserine O-phosphotransferase (MNXR3047_i), EC 2.7.1.39
   H(+) + O-phosphonato-L-homoserine(2-) + ADP ⇌ ATP + L-homoserine zwitterion  (intracellular)
   Genes: THR1
   KEGG R01771

26. L-homoserine:NADP+ oxidoreductase (MNXR3045_i), EC 1.1.1.3
   H(+) + L-aspartate 4-semialdehyde + NADPH ⇌ L-homoserine zwitterion + NADP(+)  (intracellular)
   Genes: HOM6
   KEGG R01775

27. L-Aspartate-4-semialdehyde:NADP+ oxidoreductase (phosphorylating) (MNXR832_i), EC 1.2.1.11
   H(+) + 4-phosphonato-L-aspartic acid(2-) + NADPH ⇌ L-aspartate 4-semialdehyde + NADP(+) + phosphate  (intracellular)
   Genes: HOM2
   KEGG R02291

28. dihydrolipoylprotein:NAD+ oxidoreductase (MNXR2572_i), EC 1.8.1.4
   H(+) + NADH(2-) + lipoylprotein ⇌ dihydrolipoylprotein + NAD(+)  (intracellular)
   Genes: LPD1
   KEGG R03815

29. Glycine:ferricytochrome-c oxidoreductase (deaminating) (MNXR14580_i), EC 1.4.2.1
   H2O + 2 ferricytochrome c + glycine ⇌ 2 H(+) + NH4(+) + 2 ferrocytochrome c + glyoxylate  (intracellular)
   Genes: PICST_44075 or DAO1
   KEGG R00364

30. L-cystathionine cysteine-lyase (deaminating; 2-oxobutanoate-forming) (MNXR1358_i), EC 4.4.1.1
   H2O + L-cystathionine dizwitterion ⇌ NH4(+) + 2-oxobutanoate + L-cysteine zwitterion  (intracellular)
   Genes: CYS3
   KEGG R01001

31. aminoacetone:oxygen oxidoreductase(deaminating) (MNXR314_i), EC 1.4.3.21, 1.4.3.4
   NH4(+) + hydrogen peroxide + methylglyoxal ⇌ ammonioacetone + H2O + dioxygen  (intracellular)
   Genes: AMO1 or AMO2
   KEGG R02529

32. succinyl-CoA:glycine C-succinyltransferase (decarboxylating) (MNXR628_i), EC 2.3.1.37
   H(+) + glycine + succinyl-CoA(5-) ⇌ CoA + CO(2) + 5-aminolevulinate  (intracellular)
   Genes: HEM1
   KEGG R00830

33. ATP:L-aspartate 4-phosphotransferase (MNXR861_i), EC 2.7.2.4
   ATP + L-aspartate(1-) ⇌ 4-phosphonato-L-aspartic acid(2-) + ADP  (intracellular)
   Genes: HOM3
   KEGG R00480